N-acetylneuraminate and N-acetylmannosamine degradation II in an organism or community that the file does not name
Subsystem of GCA_001025215.1 (dienerlab/2026_strain_course), a genome-scale metabolic model of an organism or community that the file does not name. It holds 3 reactions and 1 gene.

- N-Acetyl-D-glucosamine <-> N-Acetyl-D-mannosamine in the cytosol. N-acetyl-D-glucosamine 2-epimerase (EC 5.1.3.8), encoded by AP012330_1_1257.
- N-Acetyl-beta-D-glucosamine <-> N-Acetyl-D-mannosamine in the cytosol. N-acetyl-D-glucosamine 2-epimerase (EC 5.1.3.8), encoded by AP012330_1_1257.
- N-Acyl-D-glucosamine <-> N-Acyl-D-mannosamine in the cytosol. N-Acyl-D-glucosamine 2-epimerase (EC 5.1.3.8), encoded by AP012330_1_1257.